2702.488 (emmamglass/bacterialvaginosis_interactions): Pantothenate and CoA biosynthesis
Organism: Gardnerella vaginalis
11 reactions and 7 genes.
The model file names no subsystems; reactions are grouped by the subsystem or pathway that their identifiers have in BiGG, VMH, KEGG or MetaCyc, so a group may be only a fragment of its pathway.
The model names genes by KEGG entries, such as gvh:HMPREF9231_0649. These are probably homologs, not this organism's own genes.

reaction | equation | compartment | EC | gene rule | PMID
ATP:pantothenate 4'-phosphotransferase | Pantetheine + ATP ⇌ Phosphopantetheine + ADP + H+ | cytosol | 2.7.1.33, 2.7.1.34 | gvh:HMPREF9231_0649 | -
Pantetheine-Phosphate Adenylyltransferase | ATP + Phosphopantetheine → PPi + Dephospho-CoA | cytosol | 2.7.7.3 | gvh:HMPREF9231_0402 | -
Dephospho-Coa Kinase | Dephospho-CoA + ATP → ADP + CoA + H+ | cytosol | 2.7.1.24 | gvh:HMPREF9231_0594 or gva:HMPREF0424_0605 | -
ATP:pantothenate 4'-phosphotransferase | N-Pantothenoylcysteine + ATP ⇌ (R)-4'-Phosphopantothenoyl-L-cysteine + ADP + H+ | cytosol | 2.7.1.33 | gvh:HMPREF9231_0649 | -
Acetolactate Synthase | 2 Pyruvate + H+ → ALCTT + CO2 | cytosol | 2.2.1.6 | gvh:HMPREF9231_0674 | -
CoA:apo-[acyl-carrier-protein] pantetheinephosphotransferase | apo-ACP + CoA ⇌ Adenosine 3-5-bisphosphate + ACP | cytosol | 2.7.8.-, 2.7.8.7 | gvh:HMPREF9231_0309 | -
Dehydropantoate Hydroxymethyltransferase | H2O + 3-Methyl-2-oxobutanoate + 5-10-Methylenetetrahydrofolate ⇌ Tetrahydrofolate + 2-Dehydropantoate | cytosol | 2.1.2.11 | - | -
(R)-Pantoate:NADP+ 2-oxidoreductase | Pantoate + NADP ⇌ 2-Dehydropantoate + NADPH + H+ | cytosol | 1.1.1.169 | gvh:HMPREF9231_0081 | -
(R)-pantetheine amidohydrolase | H2O + Pantetheine ⇌ PAN + Cysteamine | cytosol | 3.5.1.92 | - | -
ATP:pantothenate 4'-phosphotransferase | PAN + ATP ⇌ 4-phosphopantothenate + ADP + H+ | cytosol | 2.7.1.33 | gvh:HMPREF9231_0649 | -
Pantothenate amidohydrolase | H2O + PAN ⇌ beta-Alanine + Pantoate | cytosol | 3.5.1.22 | - | -

Genes: gvh:HMPREF9231_0594, gva:HMPREF0424_0605, gvh:HMPREF9231_0649, gvh:HMPREF9231_0081, gvh:HMPREF9231_0402, gvh:HMPREF9231_0674, gvh:HMPREF9231_0309